# Cardiolipin Biosynthesis CL(i-12:0/a-13:0/i-13:0/i-13:0)[rac] (SMP0408327)

Organism: Mus musculus
Category: Metabolite Pathway / Metabolic

## Description
Cardiolipin (CL) is an important component of the inner mitochondrial membrane where it constitutes about 20% of the total lipid composition. It is essential for the optimal function of numerous enzymes that are involved in mitochondrial energy metabolism (Wikipedia). Cardiolipin biosynthesis occurs mainly in the mitochondria, but there also exists an alternative synthesis route for CDP-diacylglycerol that takes place in the endoplasmic reticulum. This second route may supplement this pathway. All membrane-localized enzymes are coloured dark green in the image. First, dihydroxyacetone phosphate (or glycerone phosphate) from glycolysis is used by the cytosolic enzyme glycerol-3-phosphate dehydrogenase [NAD(+)] to synthesize sn-glycerol 3-phosphate. Second, the mitochondrial outer membrane enzyme glycerol-3-phosphate acyltransferase esterifies an acyl-group to the sn-1 position of sn-glycerol 3-phosphate to form 1-acyl-sn-glycerol 3-phosphate (lysophosphatidic acid or LPA). Third, the enzyme 1-acyl-sn-glycerol-3-phosphate acyltransferase converts LPA into phosphatidic acid (PA or 1,2-diacyl-sn-glycerol 3-phosphate) by esterifying an acyl-group to the sn-2 position of the glycerol backbone. PA is then transferred to the inner mitochondrial membrane to continue cardiolipin synthesis. Fourth, magnesium-dependent phosphatidate cytidylyltransferase catalyzes the conversion of PA into CDP-diacylglycerol. Fifth, CDP-diacylglycerol--glycerol-3-phosphate 3-phosphatidyltransferase synthesizes phosphatidylglycerophosphate (PGP). Sixth, phosphatidylglycerophosphatase and protein-tyrosine phosphatase dephosphorylates PGP to form phosphatidylglycerol (PG). Last, cardiolipin synthase catalyzes the synthesis of cardiolipin by transferring a phosphatidyl group from a second CDP-diacylglycerol to PG. It requires a divalent metal cation cofactor.

## Reactions among these elements
1. Dihydroxyacetone phosphate + NADH => Glycerol 3-phosphate + NAD; enzyme: Glycerol-3-phosphate dehydrogenase [NAD(+)], cytoplasmic (Gpd1)
2. Isododecanoyl-CoA + Glycerol 3-phosphate => Coenzyme A + LysoPA(i-12:0/0:0); enzyme: Glycerol-3-phosphate acyltransferase
3. LysoPA(i-12:0/0:0) + Anteisotridecanoyl-CoA => PA(i-12:0/a-13:0) + Coenzyme A; enzyme: 1-Acyl-sn-glycerol-3-phosphate acyltransferase epsilon
4. Cytidine triphosphate + PA(i-12:0/a-13:0) => Pyrophosphate + CDP-DG(i-12:0/a-13:0); enzyme: Phosphatidate cytidylyltransferase 2
5. CDP-DG(i-12:0/a-13:0) + Glycerol 3-phosphate => PGP(i-12:0/a-13:0) + Cytidine monophosphate; enzyme: CDP-diacylglycerol--glycerol-3-phosphate 3-phosphatidyltransferase, mitochondrial

## Proteins
Glycerol-3-phosphate dehydrogenase [NAD(+)], cytoplasmic (Gpd1, P13707); Glycerol-3-phosphate dehydrogenase [NAD(+)], cytoplasmic (Gpd1, Q5DTS5); 1-Acyl-sn-glycerol-3-phosphate acyltransferase epsilon (Agpat5, Q9D1E8); 1-acyl-sn-glycerol-3-phosphate acyltransferase epsilon (Agpat5, Q8CGN6); Phosphatidate cytidylyltransferase 2 (Cds2, Q99L43); Phosphatidate cytidylyltransferase 2 (Cds2, Q6NSU1); CDP-diacylglycerol--glycerol-3-phosphate 3-phosphatidyltransferase, mitochondrial (Pgs1, Q8BHF7); CDP-diacylglycerol--glycerol-3-phosphate 3-phosphatidyltransferase, mitochondrial (Pgs1, Q8R4R7); Phosphatidylglycerophosphatase and protein-tyrosine phosphatase 1 (Ptpmt1, Q66GT5); Phosphatidylglycerophosphatase and protein-tyrosine phosphatase 1 (Ptpmt1, Q9D622); Glycerol-3-phosphate acyltransferase; Cardiolipin synthase

## Genes in the diagram
Gpam, Crls1

## Metabolites
Anteisotridecanoyl-CoA; CDP-DG(i-12:0/a-13:0); CDP-DG(i-13:0/i-13:0); Coenzyme A; Cytidine monophosphate; Cytidine triphosphate; Dihydroxyacetone phosphate; Glycerol 3-phosphate; Hydrogen Ion; Isododecanoyl-CoA; LysoPA(i-12:0/0:0); NAD; NADH; PA(i-12:0/a-13:0); PG(16:0/16:0); PGP(i-12:0/a-13:0); Phosphate; Pyrophosphate; Water

## References
PMID 3027100, PMID 3755721, PMID 3015943, PMID 1721057, PMID 16682971, PMID 16141072